Pathway: Biosynthesis of secondary metabolites - Streptomyces sp. ICC4 (part 3 of 3)
KEGG pathway stic01110
Organism: Streptomyces sp. ICC4 (Prokaryotes > Bacteria > Actinomycetota > Streptomyces)
Genes are placed on KEGG's reference pathway by orthology. The organism may not use every step.
Only part of this genome's gene assignments is listed here.

Further reactions:
Phosphatidate <=> CDP-diacylglycerol. CTP + Phosphatidate <=> Diphosphate + CDP-diacylglycerol (R01799, EC 2.7.7.41). Catalysed by phosphatidate cytidylyltransferase: DRB89_29655.
Phosphatidate <=> 1-Acyl-sn-glycerol 3-phosphate. Phosphatidate + CoA <=> 1-Acyl-sn-glycerol 3-phosphate + Acyl-CoA (R02241, EC 2.3.1.51). Catalysed by 1-acyl-sn-glycerol-3-phosphate acyltransferase: DRB89_02490, DRB89_05145, DRB89_23875, DRB89_37750.
Phosphatidylcholine <=> 1,2-Diacyl-sn-glycerol. Phosphatidylcholine + H2O <=> 1,2-Diacyl-sn-glycerol + Choline phosphate (R01312, EC 3.1.4.3). Catalysed by phospholipase C: DRB89_03385, DRB89_05460.
1,2-Diacyl-sn-glycerol <=> Phosphatidate. ATP + 1,2-Diacyl-sn-glycerol <=> ADP + Phosphatidate (R02240, EC 2.7.1.107). Catalysed by diacylglycerol kinase (ATP): DRB89_37575.
Phosphatidylethanolamine <=> 1,2-Diacyl-sn-glycerol. Phosphatidylethanolamine + H2O <=> 1,2-Diacyl-sn-glycerol + Ethanolamine phosphate (R02052, EC 3.1.4.3). Catalysed by phospholipase C: DRB89_03385, DRB89_05460.
ADP <=> ATP. ATP + NDP <=> ADP + Nucleoside triphosphate (R00331, EC 2.7.4.6). Catalysed by nucleoside-diphosphate kinase: DRB89_03100.
L-Ornithine <=> L-Glutamate 5-semialdehyde. L-Ornithine + 2-Oxoglutarate <=> L-Glutamate 5-semialdehyde + L-Glutamate (R00667, EC 2.6.1.13). Catalysed by ornithine--oxo-acid transaminase: rocD (DRB89_09465), DRB89_36230.
L-Glutamate 5-semialdehyde <=> L-Glutamyl 5-phosphate. L-Glutamate 5-semialdehyde + Orthophosphate + NADP+ <=> L-Glutamyl 5-phosphate + NADPH + H+ (R03313, EC 1.2.1.41). Catalysed by glutamate-5-semialdehyde dehydrogenase: DRB89_03210.
N-Acetyl-L-glutamate 5-semialdehyde <=> N-Acetyl-L-glutamate 5-phosphate. N-Acetyl-L-glutamate 5-semialdehyde + Orthophosphate + NADP+ <=> N-Acetyl-L-glutamate 5-phosphate + NADPH + H+ (R03443, EC 1.2.1.38). Catalysed by N-acetyl-gamma-glutamyl-phosphate reductase: DRB89_05240, DRB89_05660.
S-Adenosylmethioninamine + Putrescine <=> Spermidine. S-Adenosylmethioninamine + Putrescine <=> 5'-Methylthioadenosine + Spermidine (R01920, EC 2.5.1.16). Catalysed by spermidine synthase: DRB89_03695.
sn-Glycerol 3-phosphate <=> Glycerone phosphate. sn-Glycerol 3-phosphate + NAD+ <=> Glycerone phosphate + NADH + H+ (R00842, EC 1.1.1.94). Catalysed by glycerol-3-phosphate dehydrogenase (NAD(P)+): DRB89_23275.
sn-Glycerol 3-phosphate <=> Glycerone phosphate. sn-Glycerol 3-phosphate + NADP+ <=> Glycerone phosphate + NADPH + H+ (R00844, EC 1.1.1.94). Catalysed by glycerol-3-phosphate dehydrogenase (NAD(P)+): DRB89_23275.
sn-Glycerol 3-phosphate <=> Glycerone phosphate. sn-Glycerol 3-phosphate + FAD <=> Glycerone phosphate + FADH2 (R00848, EC 1.1.5.3). Catalysed by glycerol-3-phosphate dehydrogenase: DRB89_27580, DRB89_36795.
D-Ribulose 5-phosphate <=> D-Xylulose 5-phosphate (R01529, EC 5.1.3.1). Catalysed by ribulose-phosphate 3-epimerase: rpe (DRB89_37110).
2-Polyprenyl-6-methoxy-1,4-benzoquinone <=> 2-Polyprenyl-3-methyl-6-methoxy-1,4-benzoquinone. 2-Polyprenyl-6-methoxy-1,4-benzoquinone + S-Adenosyl-L-methionine <=> 2-Polyprenyl-3-methyl-6-methoxy-1,4-benzoquinone + S-Adenosyl-L-homocysteine (R08774). Catalysed by demethylmenaquinone methyltransferase / 2-methoxy-6-polyprenyl-1,4-benzoquinol methylase: DRB89_13480.
D-Fructose 6-phosphate <=> D-Fructose 1,6-bisphosphate. ATP + D-Fructose 6-phosphate <=> ADP + D-Fructose 1,6-bisphosphate (R00756, EC 2.7.1.11). Catalysed by ATP-dependent phosphofructokinase / diphosphate-dependent phosphofructokinase: DRB89_02505, DRB89_23885, DRB89_33550.
D-Fructose 1,6-bisphosphate <=> Glycerone phosphate + D-Glyceraldehyde 3-phosphate (R01068, EC 4.1.2.13). Catalysed by fructose-bisphosphate aldolase, class II: DRB89_03715, DRB89_10180.
D-Glyceraldehyde 3-phosphate <=> Glycerone phosphate (R01015, EC 5.3.1.1). Catalysed by triosephosphate isomerase (TIM): DRB89_20460.
D-Glyceraldehyde 3-phosphate <=> 3-Phospho-D-glyceroyl phosphate. D-Glyceraldehyde 3-phosphate + Orthophosphate + NAD+ <=> 3-Phospho-D-glyceroyl phosphate + NADH + H+ (R01061, EC 1.2.1.12). Catalysed by glyceraldehyde 3-phosphate dehydrogenase (phosphorylating): gap (DRB89_04790), gap (DRB89_20470), DRB89_31055, gap (DRB89_36885).
D-Glyceraldehyde 3-phosphate + D-Fructose 6-phosphate <=> D-Erythrose 4-phosphate + D-Xylulose 5-phosphate. D-Fructose 6-phosphate + D-Glyceraldehyde 3-phosphate <=> D-Erythrose 4-phosphate + D-Xylulose 5-phosphate (R01067, EC 2.2.1.1). Catalysed by transketolase: DRB89_13200, DRB89_19485, DRB89_20420, DRB89_22050.
D-Glyceraldehyde 3-phosphate + Sedoheptulose 7-phosphate <=> D-Xylulose 5-phosphate + D-Ribose 5-phosphate. Sedoheptulose 7-phosphate + D-Glyceraldehyde 3-phosphate <=> D-Ribose 5-phosphate + D-Xylulose 5-phosphate (R01641, EC 2.2.1.1). Catalysed by transketolase: DRB89_13200, DRB89_19485, DRB89_20420, DRB89_22050.
D-Ribose 5-phosphate <=> 5-Phospho-alpha-D-ribose 1-diphosphate. ATP + D-Ribose 5-phosphate <=> AMP + 5-Phospho-alpha-D-ribose 1-diphosphate (R01049, EC 2.7.6.1). Catalysed by ribose-phosphate pyrophosphokinase: DRB89_33725.
D-Ribose 5-phosphate <=> D-Ribulose 5-phosphate (R01056, EC 5.3.1.6). Catalysed by ribose 5-phosphate isomerase B: DRB89_13050.
D-Glyceraldehyde 3-phosphate + Sedoheptulose 7-phosphate <=> D-Erythrose 4-phosphate + D-Fructose 6-phosphate. Sedoheptulose 7-phosphate + D-Glyceraldehyde 3-phosphate <=> D-Erythrose 4-phosphate + D-Fructose 6-phosphate (R08575, EC 2.2.1.2). Catalysed by transaldolase: tal (DRB89_20425), tal (DRB89_22850).
D-Fructose 6-phosphate <=> D-Fructose 1,6-bisphosphate. D-Fructose 1,6-bisphosphate + H2O <=> D-Fructose 6-phosphate + Orthophosphate (R00762, EC 3.1.3.11). Catalysed by fructose-1,6-bisphosphatase II: glpX (DRB89_16610).
D-Fructose 6-phosphate <=> D-Fructose 1,6-bisphosphate. Diphosphate + D-Fructose 6-phosphate <=> Orthophosphate + D-Fructose 1,6-bisphosphate (R00764, EC 2.7.1.90). Catalysed by ATP-dependent phosphofructokinase / diphosphate-dependent phosphofructokinase: DRB89_02505, DRB89_23885, DRB89_33550.
2-Oxoadipate <=> Glutaryl-CoA. 2-Oxoadipate + CoA + NAD+ <=> Glutaryl-CoA + CO2 + NADH + H+ (R01933, EC 1.2.1.-). Catalysed by dihydrolipoyl dehydrogenase: lpdA.
Glutaryl-CoA <=> Crotonoyl-CoA. Glutaryl-CoA + Electron-transferring flavoprotein <=> Crotonoyl-CoA + Reduced electron-transferring flavoprotein + CO2 (R02488, EC 1.3.8.6). Catalysed by glutaryl-CoA dehydrogenase: DRB89_17505.
1-Deoxypentalenate <=> Pentalenate. 1-Deoxypentalenate + Reduced ferredoxin + Oxygen <=> Pentalenate + Oxidized ferredoxin + H2O (R10158, EC 1.14.15.11). Catalysed by pentalenic acid synthase: DRB89_13690.
Indole <=> L-Tryptophan. L-Serine + Indole <=> L-Tryptophan + H2O (R00674, EC 4.2.1.20). Catalysed by tryptophan synthase alpha chain: DRB89_19625; tryptophan synthase beta chain: trpB.
L-Arginine <=> Urea + L-Ornithine. L-Arginine + H2O <=> L-Ornithine + Urea (R00551, EC 3.5.3.1). Catalysed by arginase: DRB89_33860.
L-Arginine <=> L-Citrulline. L-Arginine + H2O <=> L-Citrulline + Ammonia (R00552, EC 3.5.3.6). Catalysed by arginine deiminase: DRB89_17740.
Agmatine <=> N-Carbamoylputrescine. Agmatine + H2O <=> N-Carbamoylputrescine + Ammonia (R01416, EC 3.5.3.12). Catalysed by agmatine deiminase: DRB89_05420, DRB89_30550, DRB89_37715, DRB89_37735.
Propanoyl-CoA <=> (S)-Methylmalonyl-CoA. ATP + Propanoyl-CoA + HCO3- <=> ADP + Orthophosphate + (S)-Methylmalonyl-CoA (R01859, EC 6.4.1.3). Catalysed by acetyl-CoA/propionyl-CoA/long-chain acyl-CoA carboxylase, biotin carboxylase, biotin carboxyl carrier protein: DRB89_12765; propionyl-CoA/long-chain acyl-CoA carboxylase carboxyl transferase subunit: DRB89_12785; acyl-CoA carboxylase epsilon subunit: DRB89_12780.
Prephenate <=> 3-(4-Hydroxyphenyl)pyruvate. Prephenate + NAD+ <=> 3-(4-Hydroxyphenyl)pyruvate + CO2 + NADH + H+ (R01728, EC 1.3.1.12). Catalysed by prephenate dehydrogenase: DRB89_24275, DRB89_37740.
Isocitrate <=> Oxalosuccinate. Isocitrate + NADP+ <=> Oxalosuccinate + NADPH + H+ (R01899, EC 1.1.1.42). Catalysed by isocitrate dehydrogenase: DRB89_37315.
Oxalosuccinate <=> 2-Oxoglutarate. Oxalosuccinate <=> 2-Oxoglutarate + CO2 (R00268, EC 1.1.1.42). Catalysed by isocitrate dehydrogenase: DRB89_37315.
(S)-Malate <=> Fumarate. (S)-Malate <=> Fumarate + H2O (R01082, EC 4.2.1.2). Catalysed by fumarate hydratase, class I: DRB89_16630; fumarate hydratase, class II: aspA (DRB89_17090).
alpha-D-Glucose 6-phosphate <=> beta-D-Glucose 6-phosphate (R02739, EC 5.3.1.9). Catalysed by glucose-6-phosphate isomerase: DRB89_20445.
beta-D-Glucose 6-phosphate <=> D-Glucono-1,5-lactone 6-phosphate. beta-D-Glucose 6-phosphate + NADP+ <=> D-Glucono-1,5-lactone 6-phosphate + NADPH + H+ (R02736, EC 1.1.1.363, 1.1.1.49). Catalysed by glucose-6-phosphate 1-dehydrogenase: DRB89_20430.
D-Glucono-1,5-lactone 6-phosphate <=> 6-Phospho-D-gluconate. D-Glucono-1,5-lactone 6-phosphate + H2O <=> 6-Phospho-D-gluconate (R02035, EC 3.1.1.31). Catalysed by 6-phosphogluconolactonase: pgl (DRB89_20440).
6-Phospho-D-gluconate <=> D-Ribulose 5-phosphate. 6-Phospho-D-gluconate + NADP+ <=> D-Ribulose 5-phosphate + CO2 + NADPH + H+ (R01528, EC 1.1.1.44). Catalysed by 6-phosphogluconate dehydrogenase: DRB89_05945, gnd (DRB89_19295).
6-Phospho-D-gluconate <=> D-Ribulose 5-phosphate. 6-Phospho-D-gluconate + NAD+ <=> D-Ribulose 5-phosphate + CO2 + NADH + H+ (R10221, EC 1.1.1.343). Catalysed by 6-phosphogluconate dehydrogenase: DRB89_05945, gnd.
beta-D-Glucose 6-phosphate <=> D-Glucono-1,5-lactone 6-phosphate. beta-D-Glucose 6-phosphate + NAD+ <=> D-Glucono-1,5-lactone 6-phosphate + NADH + H+ (R10907, EC 1.1.1.363). Catalysed by glucose-6-phosphate 1-dehydrogenase: DRB89_20430.
alpha-D-Glucose 6-phosphate <=> beta-D-Fructose 6-phosphate (R02740, EC 5.3.1.9). Catalysed by glucose-6-phosphate isomerase: DRB89_20445.
alpha-D-Glucose 6-phosphate <=> D-Fructose 6-phosphate (R13199, EC 5.3.1.9). Catalysed by glucose-6-phosphate isomerase: DRB89_20445.
D-Glucose 6-phosphate <=> D-Glucose. ATP + D-Glucose <=> ADP + D-Glucose 6-phosphate (R00299, EC 2.7.1.2). Catalysed by glucokinase: DRB89_02470, DRB89_10375, DRB89_27285, DRB89_40590.
D-Glucono-1,5-lactone <=> D-Gluconic acid. D-Glucono-1,5-lactone + H2O <=> D-Gluconic acid (R01519, EC 3.1.1.17). Catalysed by gluconolactonase: DRB89_39180.
D-Gluconic acid <=> 6-Phospho-D-gluconate. ATP + D-Gluconic acid <=> ADP + 6-Phospho-D-gluconate (R01737, EC 2.7.1.12). Catalysed by gluconokinase: DRB89_40600.
D-Glucose 6-phosphate <=> D-Fructose 6-phosphate (R00771, EC 5.3.1.9). Catalysed by glucose-6-phosphate isomerase: DRB89_20445.
D-Glucose 6-phosphate <=> 1D-myo-Inositol 3-phosphate (R07324, EC 5.5.1.4). Catalysed by myo-inositol-1-phosphate synthase: DRB89_05065.
1D-myo-Inositol 3-phosphate <=> myo-Inositol. 1D-myo-Inositol 3-phosphate + H2O <=> myo-Inositol + Orthophosphate (R01187, EC 3.1.3.25). Catalysed by myo-inositol-1(or 4)-monophosphatase: DRB89_29170.
myo-Inositol <=> 2,4,6/3,5-Pentahydroxycyclohexanone. myo-Inositol + NAD+ <=> 2,4,6/3,5-Pentahydroxycyclohexanone + NADH + H+ (R01183, EC 1.1.1.18). Catalysed by myo-inositol 2-dehydrogenase / D-chiro-inositol 1-dehydrogenase: DRB89_02675, DRB89_39555.
Starch <=> D-Glucose 1-phosphate. Starch + Orthophosphate <=> Amylose + D-Glucose 1-phosphate (R02111, EC 2.4.1.1). Catalysed by glycogen phosphorylase: DRB89_17985; 4-alpha-glucanotransferase: DRB89_37905.
Starch <=> Maltose + Dextrin. Starch <=> Dextrin + Maltose (R02112, EC 3.2.1.1). Catalysed by alpha-amylase: DRB89_40040; maltose alpha-D-glucosyltransferase / alpha-amylase: treS (DRB89_17995).
Maltodextrin <=> Maltose. Maltodextrin + H2O <=> Maltose (R11262, EC 3.2.1.1). Catalysed by alpha-amylase: DRB89_40040; maltose alpha-D-glucosyltransferase / alpha-amylase: treS.
O-Succinyl-L-homoserine <=> Succinate + L-Cystathionine. O-Succinyl-L-homoserine + L-Cysteine <=> L-Cystathionine + Succinate (R03260, EC 2.5.1.48). Catalysed by cystathionine gamma-synthase: DRB89_18255.
Succinate <=> Succinyl-CoA. ATP + Succinate + CoA <=> ADP + Orthophosphate + Succinyl-CoA (R00405, EC 6.2.1.5). Catalysed by succinyl-CoA synthetase alpha subunit: DRB89_09370; succinyl-CoA synthetase beta subunit: DRB89_09365.
Succinate <=> Fumarate. Quinone + Succinate <=> Hydroquinone + Fumarate (R02164, EC 1.3.5.1). Catalysed by succinate dehydrogenase flavoprotein subunit: DRB89_18540, DRB89_26980, DRB89_28080; succinate dehydrogenase iron-sulfur subunit: DRB89_18535, DRB89_26985, DRB89_28085.
L-Threonine <=> Glycine. L-Threonine <=> Glycine + Acetaldehyde (R00751, EC 4.1.2.48). Catalysed by threonine aldolase: DRB89_23045.
L-Threonine <=> 2-Oxobutanoate. L-Threonine <=> 2-Oxobutanoate + Ammonia (R00996, EC 4.3.1.19). Catalysed by threonine dehydratase: DRB89_18275, DRB89_18740.
Penicillin <=> 6-Aminopenicillanate. Penicillin + H2O <=> Carboxylate + 6-Aminopenicillanate (R02170, EC 3.5.1.11). Catalysed by penicillin G amidase: DRB89_23730.
Penicillin <=> Penicilloic acid. Penicillin + H2O <=> Penicilloic acid (R06363, EC 3.5.2.6). Catalysed by beta-lactamase class A: DRB89_09915.
Fe-coproporphyrin III <=> Coproporphyrin III. Fe-coproporphyrin III + 2 H+ <=> Coproporphyrin III + Fe2+ (R11329, EC 4.99.1.9). Catalysed by protoporphyrin/coproporphyrin ferrochelatase: DRB89_29165.
Aminofructose 6-phosphate <=> Iminoerythrose 4-phosphate. Aminofructose 6-phosphate + D-Ribose 5-phosphate <=> Iminoerythrose 4-phosphate + Sedoheptulose 7-phosphate (R06590, EC 2.2.1.1). Catalysed by transketolase: DRB89_13200, DRB89_19485, DRB89_20420, DRB89_22050.
AMP <=> ADP. ATP + AMP <=> 2 ADP (R00127, EC 2.7.4.3). Catalysed by adenylate kinase: DRB89_08705.
IMP <=> 1-(5'-Phosphoribosyl)-5-formamido-4-imidazolecarboxamide. IMP + H2O <=> 1-(5'-Phosphoribosyl)-5-formamido-4-imidazolecarboxamide (R01127, EC 3.5.4.10). Catalysed by phosphoribosylaminoimidazolecarboxamide formyltransferase / IMP cyclohydrolase: purH (DRB89_09400).
IMP <=> Xanthosine 5'-phosphate. IMP + NAD+ + H2O <=> Xanthosine 5'-phosphate + NADH + H+ (R01130, EC 1.1.1.205). Catalysed by IMP dehydrogenase: DRB89_13445, DRB89_13450.
Xanthosine 5'-phosphate <=> Xanthine. Xanthosine 5'-phosphate + Diphosphate <=> Xanthine + 5-Phospho-alpha-D-ribose 1-diphosphate (R02142, EC 2.4.2.8). Catalysed by hypoxanthine phosphoribosyltransferase: hpt (DRB89_15135).
Xanthosine 5'-phosphate <=> Xanthosine. Xanthosine 5'-phosphate + H2O <=> Xanthosine + Orthophosphate (R02719, EC 3.1.3.5). Catalysed by 5'-nucleotidase: DRB89_17795; 5'-nucleotidase: DRB89_26470; 5'/3'-nucleotidase: DRB89_40965; 5'-nucleotidase / UDP-sugar diphosphatase: DRB89_01685.
Xanthosine <=> Xanthine. Xanthosine + Orthophosphate <=> Xanthine + alpha-D-Ribose 1-phosphate (R02297, EC 2.4.2.1). Catalysed by purine-nucleoside phosphorylase: DRB89_12745.
L-Asparagine <=> L-Aspartate. L-Asparagine + H2O <=> L-Aspartate + Ammonia (R00485, EC 3.5.1.1). Catalysed by L-asparaginase: DRB89_05610.
Sulfate <=> Adenylyl sulfate. ATP + Sulfate <=> Diphosphate + Adenylyl sulfate (R00529, EC 2.7.7.4). Catalysed by sulfate adenylyltransferase subunit 1: DRB89_07690; sulfate adenylyltransferase subunit 2: DRB89_07685.
L-Asparagine <=> L-Aspartate. ATP + L-Aspartate + L-Glutamine + H2O <=> AMP + Diphosphate + L-Asparagine + L-Glutamate (R00578, EC 6.3.5.4). Catalysed by asparagine synthase (glutamine-hydrolysing): asnB (DRB89_06880), DRB89_06900, asnB (DRB89_16075).
Ethanol <=> Acetaldehyde. Ethanol + NADP+ <=> Acetaldehyde + NADPH + H+ (R00746, EC 1.1.1.2). Catalysed by alcohol dehydrogenase (NADP+): DRB89_12855.
Ethanol <=> Acetaldehyde. Ethanol + NAD+ <=> Acetaldehyde + NADH + H+ (R00754, EC 1.1.1.1). Catalysed by S-(hydroxymethyl)glutathione dehydrogenase / alcohol dehydrogenase: DRB89_30045, DRB89_37855; acetaldehyde dehydrogenase / alcohol dehydrogenase: DRB89_17570.
5-Phosphoribosylamine <=> 5-Phospho-alpha-D-ribose 1-diphosphate. 5-Phosphoribosylamine + Diphosphate + L-Glutamate <=> L-Glutamine + 5-Phospho-alpha-D-ribose 1-diphosphate + H2O (R01072, EC 2.4.2.14). Catalysed by amidophosphoribosyltransferase: DRB89_17285.
L-Leucine <=> 4-Methyl-2-oxopentanoate. L-Leucine + 2-Oxoglutarate <=> 4-Methyl-2-oxopentanoate + L-Glutamate (R01090, EC 2.6.1.42). Catalysed by branched-chain amino acid aminotransferase: DRB89_05440, DRB89_18460, DRB89_24790.
Butanoyl-CoA <=> Crotonoyl-CoA. Butanoyl-CoA + NAD+ <=> Crotonoyl-CoA + NADH + H+ (R01171, EC 1.3.1.44). Catalysed by enoyl-[acyl-carrier protein] reductase / trans-2-enoyl-CoA reductase (NAD+): DRB89_18150.
Butanoyl-CoA <=> Crotonoyl-CoA. Butanoyl-CoA + FAD <=> FADH2 + Crotonoyl-CoA (R01175, EC 1.3.8.7). Catalysed by acyl-CoA dehydrogenase: DRB89_06435, DRB89_16890, DRB89_22275, DRB89_30180, DRB89_36560.
alpha-D-Glucose <=> beta-D-Glucose (R01602, EC 5.1.3.3). Catalysed by aldose 1-epimerase: DRB89_03705, DRB89_04495.
beta-D-Glucose <=> beta-D-Glucose 6-phosphate. ATP + beta-D-Glucose <=> ADP + beta-D-Glucose 6-phosphate (R01600, EC 2.7.1.2). Catalysed by glucokinase: DRB89_02470, DRB89_10375, DRB89_27285, DRB89_40590.
beta-D-Glucose <=> beta-D-Glucose 6-phosphate. Polyphosphate + beta-D-Glucose <=> Polyphosphate + beta-D-Glucose 6-phosphate (R02187, EC 2.7.1.63). Catalysed by polyphosphate glucokinase: DRB89_16575.
Apo-[acyl-carrier protein] <=> Acyl-carrier protein. CoA + Apo-[acyl-carrier protein] <=> Adenosine 3',5'-bisphosphate + Acyl-carrier protein (R01625, EC 2.7.8.7). Catalysed by holo-[acyl-carrier protein] synthase: DRB89_13310; enterobactin synthetase component D / holo-[acyl-carrier protein] synthase: DRB89_05735.
alpha-D-Glucose <=> alpha-D-Glucose 6-phosphate. ATP + alpha-D-Glucose <=> ADP + alpha-D-Glucose 6-phosphate (R01786, EC 2.7.1.2). Catalysed by glucokinase: DRB89_02470, DRB89_10375, DRB89_27285, DRB89_40590.
(S)-3-Hydroxybutanoyl-CoA <=> Acetoacetyl-CoA. (S)-3-Hydroxybutanoyl-CoA + NAD+ <=> Acetoacetyl-CoA + NADH + H+ (R01975, EC 1.1.1.35). Catalysed by 3-hydroxyacyl-CoA dehydrogenase / enoyl-CoA hydratase / 3-hydroxybutyryl-CoA epimerase: DRB89_25075.
alpha-D-Glucose <=> alpha-D-Glucose 6-phosphate. Polyphosphate + alpha-D-Glucose <=> Polyphosphate + alpha-D-Glucose 6-phosphate (R02189, EC 2.7.1.63). Catalysed by polyphosphate glucokinase: DRB89_16575.
N-Acetylornithine <=> N-Acetyl-L-glutamate 5-semialdehyde. N-Acetylornithine + 2-Oxoglutarate <=> N-Acetyl-L-glutamate 5-semialdehyde + L-Glutamate (R02283, EC 2.6.1.11). Catalysed by acetylornithine/N-succinyldiaminopimelate aminotransferase: DRB89_05225, DRB89_05645.
Prunasin <=> Mandelonitrile. Prunasin + H2O <=> Mandelonitrile + D-Glucose (R02558, EC 3.2.1.21). Catalysed by beta-glucosidase: DRB89_00460, DRB89_40775, DRB89_41345, DRB89_41845; beta-glucosidase: DRB89_00640, DRB89_18975, DRB89_34275, DRB89_35895, DRB89_36475.
Prunasin <=> Amygdalin. Prunasin + D-Glucose <=> Amygdalin + H2O (R02985, EC 3.2.1.21). Catalysed by beta-glucosidase: DRB89_00460, DRB89_40775, DRB89_41345, DRB89_41845; beta-glucosidase: DRB89_00640, DRB89_18975, DRB89_34275, DRB89_35895, DRB89_36475.
(S)-3-Hydroxybutanoyl-CoA <=> Crotonoyl-CoA. (S)-3-Hydroxybutanoyl-CoA <=> Crotonoyl-CoA + H2O (R03026, EC 4.2.1.17). Catalysed by enoyl-CoA hydratase: DRB89_23795; 3-hydroxyacyl-CoA dehydrogenase / enoyl-CoA hydratase / 3-hydroxybutyryl-CoA epimerase: DRB89_25075.
(S)-2-Methylbutanoyl-CoA <=> 2-Methylbut-2-enoyl-CoA. (S)-2-Methylbutanoyl-CoA + Acceptor <=> 2-Methylbut-2-enoyl-CoA + Reduced acceptor (R03172, EC 1.3.8.5, 1.3.8.7). Catalysed by acyl-CoA dehydrogenase: DRB89_06435, DRB89_16890, DRB89_22275, DRB89_30180, DRB89_36560; short-chain 2-methylacyl-CoA dehydrogenase: DRB89_02915.
Links (S)-2-Methylbutanoyl-CoA and CoA. (S)-2-Methylbutanoyl-CoA + Enzyme N6-(dihydrolipoyl)lysine <=> CoA + [Dihydrolipoyllysine-residue (2-methylpropanoyl)transferase] S-(2-methylbutanoyl)dihydrolipoyllysine (R03174, EC 2.3.1.168). Catalysed by 2-oxoisovalerate dehydrogenase E2 component (dihydrolipoyl transacylase): DRB89_18010, DRB89_18090.
5-Phosphoribosylamine <=> 5'-Phosphoribosylglycinamide. ATP + 5-Phosphoribosylamine + Glycine <=> ADP + Orthophosphate + 5'-Phosphoribosylglycinamide (R04144, EC 6.3.4.13). Catalysed by phosphoribosylamine---glycine ligase: DRB89_17200.
5'-Phosphoribosylglycinamide <=> 5'-Phosphoribosyl-N-formylglycinamide. 10-Formyltetrahydrofolate + 5'-Phosphoribosylglycinamide <=> Tetrahydrofolate + 5'-Phosphoribosyl-N-formylglycinamide (R04325, EC 2.1.2.2). Catalysed by phosphoribosylglycinamide formyltransferase 1: DRB89_09395.
5'-Phosphoribosyl-N-formylglycinamide <=> 2-(Formamido)-N1-(5'-phosphoribosyl)acetamidine. ATP + 5'-Phosphoribosyl-N-formylglycinamide + L-Glutamine + H2O <=> ADP + Orthophosphate + 2-(Formamido)-N1-(5'-phosphoribosyl)acetamidine + L-Glutamate (R04463, EC 6.3.5.3). Catalysed by phosphoribosylformylglycinamidine synthase subunit PurS: DRB89_17250; phosphoribosylformylglycinamidine synthase subunit PurQ / glutaminase: DRB89_17255; phosphoribosylformylglycinamidine synthase subunit PurL: DRB89_17260.
2-(Formamido)-N1-(5'-phosphoribosyl)acetamidine <=> Aminoimidazole ribotide. ATP + 2-(Formamido)-N1-(5'-phosphoribosyl)acetamidine <=> ADP + Orthophosphate + Aminoimidazole ribotide (R04208, EC 6.3.3.1). Catalysed by phosphoribosylformylglycinamidine cyclo-ligase: DRB89_17290.
Aminoimidazole ribotide <=> 5-Carboxyamino-1-(5-phospho-D-ribosyl)imidazole. ATP + Aminoimidazole ribotide + HCO3- <=> ADP + Orthophosphate + 5-Carboxyamino-1-(5-phospho-D-ribosyl)imidazole (R07404, EC 6.3.4.18). Catalysed by 5-(carboxyamino)imidazole ribonucleotide synthase: DRB89_22375.
5-Carboxyamino-1-(5-phospho-D-ribosyl)imidazole <=> 1-(5-Phospho-D-ribosyl)-5-amino-4-imidazolecarboxylate (R07405, EC 5.4.99.18). Catalysed by 5-(carboxyamino)imidazole ribonucleotide mutase: purE (DRB89_22370).
1-(5-Phospho-D-ribosyl)-5-amino-4-imidazolecarboxylate <=> 1-(5'-Phosphoribosyl)-5-amino-4-(N-succinocarboxamide)-imidazole. ATP + 1-(5-Phospho-D-ribosyl)-5-amino-4-imidazolecarboxylate + L-Aspartate <=> ADP + Orthophosphate + 1-(5'-Phosphoribosyl)-5-amino-4-(N-succinocarboxamide)-imidazole (R04591, EC 6.3.2.6). Catalysed by phosphoribosylaminoimidazole-succinocarboxamide synthase: DRB89_17215.
1-(5'-Phosphoribosyl)-5-amino-4-(N-succinocarboxamide)-imidazole <=> 1-(5'-Phosphoribosyl)-5-amino-4-imidazolecarboxamide. 1-(5'-Phosphoribosyl)-5-amino-4-(N-succinocarboxamide)-imidazole <=> Fumarate + 1-(5'-Phosphoribosyl)-5-amino-4-imidazolecarboxamide (R04559, EC 4.3.2.2). Catalysed by adenylosuccinate lyase: DRB89_11635.
1-(5'-Phosphoribosyl)-5-amino-4-imidazolecarboxamide <=> 1-(5'-Phosphoribosyl)-5-formamido-4-imidazolecarboxamide. 10-Formyltetrahydrofolate + 1-(5'-Phosphoribosyl)-5-amino-4-imidazolecarboxamide <=> Tetrahydrofolate + 1-(5'-Phosphoribosyl)-5-formamido-4-imidazolecarboxamide (R04560, EC 2.1.2.3). Catalysed by phosphoribosylaminoimidazolecarboxamide formyltransferase / IMP cyclohydrolase: purH.
(2S,3S)-3-Hydroxy-2-methylbutanoyl-CoA <=> 2-Methylacetoacetyl-CoA. (2S,3S)-3-Hydroxy-2-methylbutanoyl-CoA + NAD+ <=> 2-Methylacetoacetyl-CoA + NADH + H+ (R04203, EC 1.1.1.35). Catalysed by 3-hydroxyacyl-CoA dehydrogenase / enoyl-CoA hydratase / 3-hydroxybutyryl-CoA epimerase: DRB89_25075.
(2S,3S)-3-Hydroxy-2-methylbutanoyl-CoA <=> 2-Methylbut-2-enoyl-CoA. (2S,3S)-3-Hydroxy-2-methylbutanoyl-CoA <=> 2-Methylbut-2-enoyl-CoA + H2O (R04204, EC 4.2.1.17). Catalysed by enoyl-CoA hydratase: DRB89_23795; 3-hydroxyacyl-CoA dehydrogenase / enoyl-CoA hydratase / 3-hydroxybutyryl-CoA epimerase: DRB89_25075.
2-Octaprenyl-6-methoxy-1,4-benzoquinone <=> 2-Octaprenyl-3-methyl-6-methoxy-1,4-benzoquinone. 2-Octaprenyl-6-methoxy-1,4-benzoquinone + S-Adenosyl-L-methionine <=> 2-Octaprenyl-3-methyl-6-methoxy-1,4-benzoquinone + S-Adenosyl-L-homocysteine (R04990). Catalysed by demethylmenaquinone methyltransferase / 2-methoxy-6-polyprenyl-1,4-benzoquinol methylase: DRB89_13480.
2-Octaprenyl-3-methyl-5-hydroxy-6-methoxy-1,4-benzoquinone <=> Ubiquinone-8. 2-Octaprenyl-3-methyl-5-hydroxy-6-methoxy-1,4-benzoquinone + S-Adenosyl-L-methionine <=> Ubiquinone-8 + S-Adenosyl-L-homocysteine (R05614, EC 2.1.1.64). Catalysed by 2-polyprenyl-6-hydroxyphenyl methylase / 3-demethylubiquinone-9 3-methyltransferase: ubiG.
Diplopterol <=> Squalene. Squalene + H2O <=> Diplopterol (R07323, EC 4.2.1.129). Catalysed by squalene-hopene/tetraprenyl-beta-curcumene cyclase: shc (DRB89_19815), shc (DRB89_23315).
Butanoyl-CoA <=> Crotonoyl-CoA. Butanoyl-CoA + NADP+ <=> Crotonoyl-CoA + NADPH + H+ (R09738, EC 1.3.1.86). Catalysed by crotonyl-CoA reductase: ccrA (DRB89_24685).
dTDP-6-deoxy-beta-L-talose <=> dTDP-L-rhamnose (R10279, EC 5.1.3.25). Catalysed by dTDP-L-rhamnose 4-epimerase: DRB89_30200, DRB89_36090.
Very-long-chain acyl-CoA <=> Very-long-chain alpha-carboxyacyl-CoA. ATP + Very-long-chain acyl-CoA + HCO3- <=> ADP + Orthophosphate + Very-long-chain alpha-carboxyacyl-CoA (R13256, EC 6.4.1.-). Catalysed by acetyl-CoA/propionyl-CoA/long-chain acyl-CoA carboxylase, biotin carboxylase, biotin carboxyl carrier protein: DRB89_12765; propionyl-CoA/long-chain acyl-CoA carboxylase carboxyl transferase subunit: DRB89_12785; acyl-CoA carboxylase epsilon subunit: DRB89_12780.
Links Very-long-chain acyl-[acyl-carrier protein] and Very-long-chain trans-2-enoyl-[acyl-carrier protein]. Very-long-chain acyl-[acyl-carrier protein] + NAD+ <=> Very-long-chain trans-2-enoyl-[acyl-carrier protein] + NADH + H+ (R13265, EC 1.3.1.118). Catalysed by meromycolic acid enoyl-[acyl-carrier protein] reductase: DRB89_20540.
UDP-glucose <=> D-Glucose 1-phosphate. UTP + D-Glucose 1-phosphate <=> Diphosphate + UDP-glucose (R00289, EC 2.7.7.9). Catalysed by UTP--glucose-1-phosphate uridylyltransferase: galU (DRB89_23720).
D-Fructose <=> D-Fructose 6-phosphate. ATP + D-Fructose <=> ADP + D-Fructose 6-phosphate (R00760, EC 2.7.1.4). Catalysed by fructokinase: DRB89_28010, DRB89_28690.
Sucrose <=> D-Fructose. Sucrose + H2O <=> D-Fructose + D-Glucose (R00801, EC 3.2.1.20). Catalysed by alpha-glucosidase: DRB89_04150, DRB89_09115, DRB89_09120, DRB89_16025, DRB89_32805.
UDP-glucose <=> alpha,alpha'-Trehalose 6-phosphate. UDP-glucose + alpha-D-Glucose 6-phosphate <=> UDP + alpha,alpha'-Trehalose 6-phosphate (R02737, EC 2.4.1.15). Catalysed by trehalose 6-phosphate synthase: DRB89_10395.
alpha,alpha'-Trehalose 6-phosphate <=> alpha,alpha-Trehalose. alpha,alpha'-Trehalose 6-phosphate + H2O <=> alpha,alpha-Trehalose + Orthophosphate (R02778, EC 3.1.3.12). Catalysed by trehalose 6-phosphate phosphatase: otsB (DRB89_10390).
(S)-3-Methyl-2-oxopentanoic acid + Enzyme N6-(lipoyl)lysine <=> [Dihydrolipoyllysine-residue (2-methylpropanoyl)transferase] S-(2-methylbutanoyl)dihydrolipoyllysine + CO2 (R04225, EC 1.2.4.4). Catalysed by 2-oxoisovalerate dehydrogenase E1 component subunit alpha: pdhA (DRB89_18000), pdhA (DRB89_18080); 2-oxoisovalerate dehydrogenase E1 component subunit beta: DRB89_18005, DRB89_18085.
Prephytoene diphosphate <=> all-trans-Phytoene + Diphosphate (R07270, EC 2.5.1.32). Catalysed by 15-cis-phytoene synthase: hpnD.
Enzyme N6-(dihydrolipoyl)lysine + NAD+ <=> Enzyme N6-(lipoyl)lysine + NADH + H+ (R07618, EC 1.8.1.4). Catalysed by dihydrolipoyl dehydrogenase: lpdA.
Long-chain acyl-[acyl-carrier protein] + NAD+ <=> Long-chain trans-2-enoyl-[acyl-carrier protein] + NADH + H+ (R13261, EC 1.3.1.118). Catalysed by meromycolic acid enoyl-[acyl-carrier protein] reductase: DRB89_20540.

Other genes on the map:
DRB89_20255: nitric oxide synthase oxygenase [K00491; EC 1.14.14.47]
DRB89_00015: pyruvate, phosphate dikinase [K01006; EC 2.7.9.1]
DRB89_01140: pyruvate, phosphate dikinase [K01006; EC 2.7.9.1]
DRB89_05715: L-lysine 6-monooxygenase [K10531; EC 1.14.13.195, 1.14.13.196]
DRB89_17445: L-lysine 6-monooxygenase [K10531; EC 1.14.13.195, 1.14.13.196]
DRB89_19105: hydrolase [K12251; EC 3.5.1.53]

Modules complete in this genome:
Valine/isoleucine biosynthesis, pyruvate => valine / 2-oxobutanoate => isoleucine (M00019)
Cysteine biosynthesis, serine => cysteine (M00021)
Riboflavin biosynthesis, plants and bacteria, GTP => riboflavin/FMN/FAD (M00125)
C10-C20 isoprenoid biosynthesis, bacteria (M00364)
C10-C20 isoprenoid biosynthesis, archaea (M00365)
Histidine biosynthesis, PRPP => histidine (M00026)
Glyoxylate cycle (M00012)
Pantothenate biosynthesis, valine/L-aspartate => pantothenate (M00119)
Threonine biosynthesis, aspartate => homoserine => threonine (M00018)
C5 isoprenoid biosynthesis, non-mevalonate pathway (M00096)
Leucine biosynthesis, 2-oxoisovalerate => 2-oxoisocaproate (M00432)
Siroheme biosynthesis, glutamyl-tRNA => siroheme (M00846)
dTDP-L-Rha biosynthesis, Glc-1P => dTDP-L-Rha (M00793)
Cyclooctatin biosynthesis, dimethylallyl-PP + isopentenyl-PP => cyclooctatin (M00921)
Ornithine-ammonia cycle (M00978)
